Others in Clostridioides difficile M120
Subsystem of AGORA2 Clostridioides difficile M120, a genome-scale metabolic model of Clostridioides difficile M120, version 2.01. It holds 3 reactions and 5 genes.

- H2O + Trimetaphosphate <=> H+ + triphosphate(5-) in the cytosol. Trimetaphosphate hydrolase, encoded by WP_003416721.1.
- ATP + Dephospho-CoA + H+ <=> Adenine + 2-(5-triphosphoribosyl)-3-dephospho-CoA in the cytosol. triphosphoribosyl-dephospho-CoA synthase, encoded by CDIFFM120_RS14000 or WP_003421379.1 or CDIFFM120_RS18185.
- H2O + Peptide-L-methionine + Oxidized thioredoxin <=> Peptide-L-methionine (R)-S-oxide + Reduced thioredoxin in the cytosol. Peptide-methionine thioredoxin-disulfide S-oxidoreductase, encoded by CDIFFM120_RS11840.

Genes: WP_003416721.1, CDIFFM120_RS14000, WP_003421379.1, CDIFFM120_RS18185, CDIFFM120_RS11840